A KEGG organism pathway
Organism: Thermotoga sp. 2812B (Prokaryotes > Bacteria > Thermotogota > Thermotoga)
Genes are placed on KEGG's reference pathway by orthology. The organism may not use every step.

## Reactions
* Pyruvate => (S)-2-Acetolactate. (S)-2-Acetolactate + CO2 <=> 2 Pyruvate (R00226, EC 2.2.1.6). Catalysed by acetolactate synthase I/II/III large subunit: T2812B_01940; acetolactate synthase I/III small subunit: ilvH (T2812B_01935).
* Pyruvate => Acetyl-CoA. 2 Reduced ferredoxin + Acetyl-CoA + CO2 + 2 H+ <=> 2 Oxidized ferredoxin + Pyruvate + CoA (R01196, EC 1.2.7.1, 1.2.7.11). Catalysed by pyruvate ferredoxin oxidoreductase alpha subunit: T2812B_04695; pyruvate ferredoxin oxidoreductase beta subunit: T2812B_04690; pyruvate ferredoxin oxidoreductase delta subunit: T2812B_04700; pyruvate ferredoxin oxidoreductase gamma subunit: T2812B_04705; 2-oxoglutarate/2-oxoacid ferredoxin oxidoreductase subunit alpha: T2812B_00250, T2812B_05380, T2812B_08175; 2-oxoglutarate/2-oxoacid ferredoxin oxidoreductase subunit beta: T2812B_02710, T2812B_05375, T2812B_08170.
* Butanoyl-CoA <=> Butanoylphosphate. Butanoyl-CoA + Orthophosphate <=> CoA + Butanoylphosphate (R01174, EC 2.3.1.19). Catalysed by phosphate butyryltransferase: T2812B_05400.
* Butanoic acid <=> Butanoylphosphate. ATP + Butanoic acid <=> ADP + Butanoylphosphate (R01688, EC 2.7.2.7). Catalysed by butyrate kinase: T2812B_05395, T2812B_05405.
* Glutaconyl-1-CoA => Crotonoyl-CoA. Glutaconyl-1-CoA <=> Crotonoyl-CoA + CO2 (R03028, EC 1.3.8.6, 7.2.4.5). Catalysed by carboxybiotin decarboxylase: T2812B_00240; glutaconyl-CoA/methylmalonyl-CoA decarboxylase subunit gamma: T2812B_01070; glutaconyl-CoA/methylmalonyl-CoA decarboxylase subunit delta: T2812B_01075.

## Compounds on the reference map, across all species
Pyruvate; Acetyl-CoA; L-Glutamate; 2-Oxoglutarate; Succinate; Succinyl-CoA; Fumarate; Methanol; Butanoyl-CoA; Acetoacetate; Acetone; Succinate semialdehyde; Butanoic acid; Acetoacetyl-CoA; 4-Aminobutanoate; (S)-3-Hydroxy-3-methylglutaryl-CoA; (R)-Malate; Diacetyl; (R)-Acetoin; Crotonoyl-CoA; 4-Hydroxybutanoic acid; (R)-3-Hydroxybutanoate; (S)-3-Hydroxybutanoyl-CoA; Maleic acid; Butanal; (S)-Acetoin; Propan-2-ol; Vinylacetyl-CoA; Glutaconyl-1-CoA; Butanoylphosphate; 2-Hydroxyglutarate; (R,R)-Butane-2,3-diol; (S,S)-Butane-2,3-diol; 2-Hydroxyglutaryl-CoA; (R)-3-Hydroxybutanoyl-CoA; (R)-3-((R)-3-Hydroxybutanoyloxy)butanoate; (S)-2-Acetolactate; 1-Butanol; Poly-beta-hydroxybutyrate; 3-Butynoate; 3-Butyn-1-al; 3-Butyn-1-ol; 4-Hydroxybutyryl-CoA; Methyl acetate; meso-2,3-Butanediol; Propane; Butane

Name of this pathway: Butanoate metabolism - Thermotoga sp. 2812B
KEGG pathway thq00650
Class: Metabolism > Carbohydrate metabolism

## Related pathways
* Glycolysis / Gluconeogenesis; Citrate cycle (TCA cycle); Alanine, aspartate and glutamate metabolism; Arginine and proline metabolism; Pyruvate metabolism; Vitamin B6 metabolism
